One subsystem of SRR22360833_bin.19 (ParkinsonLab/Chicken_microbiome), a genome-scale metabolic model of an organism or community that the file does not name: 19 reactions and 1 gene.

- CoA + 3-Oxoadipyl-CoA → Acetyl-CoA + Succinyl-CoA in the cytosol. Succinyl-CoA:acetyl-CoA C-acyltransferase (EC 2.3.1.9, 2.3.1.16), encoded by k141_23824_975_2147. KEGG R00829; MetaNetX MNXR94967.
- Acetyl-CoA + Propionyl-CoA ⇌ CoA + 2-Methylacetoacetyl-CoA in the cytosol. acetyl-CoA:propanoyl-CoA 2-C-acetyltransferase (EC 2.3.1.9, 2.3.1.16), encoded by k141_23824_975_2147. KEGG R00927; MetaNetX MNXR95195.
- Acetyl-CoA + Butyryl-CoA ⇌ CoA + 3-Oxohexanoyl-CoA in the cytosol. butanoyl-CoA:acetyl-CoA C-butanoyltransferase (EC 2.3.1.9, 2.3.1.16), encoded by k141_23824_975_2147. KEGG R01177; MetaNetX MNXR95196.
- Acetyl-CoA + Octanoyl-CoA ⇌ CoA + 3-Oxodecanoyl-CoA in the cytosol. Octanoyl-CoA:acetyl-CoA C-acyltransferase (EC 2.3.1.9, 2.3.1.16), encoded by k141_23824_975_2147. KEGG R03778; MetaNetX MNXR95198.
- Acetyl-CoA + Myristoyl-CoA ⇌ CoA + 3-Oxopalmitoyl-CoA in the cytosol. myristoyl-CoA:acetylCoA C-myristoyltransferase (EC 2.3.1.9, 2.3.1.16), encoded by k141_23824_975_2147. KEGG R03991; MetaNetX MNXR95203.
- Acetyl-CoA + Decanoyl-CoA ⇌ CoA + 3-Oxododecanoyl-CoA in the cytosol. Decanoyl-CoA:acetyl-CoA C-acyltransferase (EC 2.3.1.9, 2.3.1.16), encoded by k141_23824_975_2147. KEGG R04742; MetaNetX MNXR95200.
- Acetyl-CoA + Hexanoyl-CoA ⇌ CoA + 3-Oxooctanoyl-CoA in the cytosol. Hexanoyl-CoA:acetyl-CoA C-acyltransferase (EC 2.3.1.9, 2.3.1.16), encoded by k141_23824_975_2147. KEGG R04747; MetaNetX MNXR109092.
- CoA + Benzoyl acetyl-CoA ⇌ H+ + Acetyl-CoA + Benzoyl-CoA in the cytosol. rxn03796 (EC 2.3.1.9, 2.3.1.16), encoded by k141_23824_975_2147. KEGG R05506; MetaNetX MNXR109642.
- Acetyl-CoA + Acyl-CoA ⇌ CoA + 3-Oxoacyl-CoA in the cytosol. Acyl-CoA:acetyl-CoA C-acyltransferase (EC 2.3.1.9, 2.3.1.16), encoded by k141_23824_975_2147. KEGG R00391; MetaNetX MNXR100928.
- Acetyl-CoA + Lauroyl-CoA ⇌ CoA + 3-Oxotetradecanoyl-CoA in the cytosol. Lauroyl-CoA:acetyl-CoA C-acyltransferase (EC 2.3.1.9, 2.3.1.16), encoded by k141_23824_975_2147. KEGG R03858; MetaNetX MNXR95201.
- Acetyl-CoA + OPC6-CoA ⇌ CoA + 3-Oxo-OPC8-CoA in the cytosol. rxn07681 (EC 2.3.1.9, 2.3.1.16), encoded by k141_23824_975_2147. KEGG R07891; MetaNetX MNXR111474.
- Acetyl-CoA + OPC4-CoA ⇌ CoA + 3-Oxo-OPC6-CoA in the cytosol. rxn07685 (EC 2.3.1.9, 2.3.1.16), encoded by k141_23824_975_2147. KEGG R07895; MetaNetX MNXR111478.
- Acetyl-CoA + (+)-7-Isojasmonic acid CoA ⇌ CoA + 3-Oxo-OPC4-CoA in the cytosol. rxn07689 (EC 2.3.1.9, 2.3.1.16), encoded by k141_23824_975_2147. KEGG R07899; MetaNetX MNXR111482.
- Acetyl-CoA + (4Z,7Z,10Z,13Z,16Z,19Z)-Docosahexaenoyl-CoA ⇌ CoA + (6Z,9Z,12Z,15Z,18Z,21Z)-3-Oxotetracosahexa-6,9,12,15,18,21-enoyl-CoA in the cytosol. rxn07727 (EC 2.3.1.9, 2.3.1.16), encoded by k141_23824_975_2147. KEGG R07937; MetaNetX MNXR111520.
- Acetyl-CoA + (4Z,7Z,10Z,13Z,16Z)-Docosapentaenoyl-CoA ⇌ CoA + (6Z,9Z,12Z,15Z,18Z)-3-Oxotetracosapenta-6,9,12,15,18-enoyl-CoA in the cytosol. rxn07743 (EC 2.3.1.9, 2.3.1.16), encoded by k141_23824_975_2147. KEGG R07953; MetaNetX MNXR111536.
- CoA + 7-Methyl-3-oxo-6-octenoyl-CoA ⇌ Acetyl-CoA + 5-Methylhex-4-enoyl-CoA in the cytosol. 7-methyl-3-oxo-6-octenoyl-CoA:acetyl-CoA C-acyltransferase (EC 2.3.1.9, 2.3.1.16), encoded by k141_23824_975_2147. KEGG R08091; MetaNetX MNXR111670.
- CoA + 5-Methyl-3-oxo-4-hexenoyl-CoA ⇌ H+ + Acetyl-CoA + Dimethylacryloyl-CoA in the cytosol. 3-methylcrotonyl-CoA:acetyl-CoA C-acyltransferase (EC 2.3.1.9, 2.3.1.16), encoded by k141_23824_975_2147. KEGG R08095; MetaNetX MNXR111674.
- CoA + 3alpha,7alpha-Dihydroxy-5beta-24-oxocholestanoyl-CoA → Propionyl-CoA + Chenodeoxyglycocholoyl-CoA in the cytosol. acetyl-CoA C-acyltransferase, putative / 3-ketoacyl-CoA thiolase, putative (EC 2.3.1.9, 2.3.1.16), encoded by k141_23824_975_2147.
- CoA + 3-Oxostearoyl-CoA → H+ + Acetyl-CoA + Palmitoyl-CoA in the cytosol. 3-ketoacyl-CoA thiolase (EC 2.3.1.9, 2.3.1.16), encoded by k141_23824_975_2147.

Subsystem: 4-oxopentanoate degradation